SRR9220303.asm1 (Gibbons-Lab/2021_microbiome_course_data): Nucleotide Salvage Pathway
Organism: an organism or community that the file does not name
83 reactions and 44 genes.
The model file names no subsystems; reactions are grouped by the subsystem or pathway that their identifiers have in BiGG, VMH, KEGG or MetaCyc, so a group may be only a fragment of its pathway.

reaction | equation | compartment | EC | gene rule | PMID
Adenine deaminase | Adenine + H2O + H+ → Hypoxanthine + Ammonium | cytosol | 3.5.4.2 | k141_1_42 | -
Hypoxanthine phosphoribosyltransferase (Hypoxanthine) | Hypoxanthine + 5-Phospho-alpha-D-ribose 1-diphosphate → IMP + Diphosphate | cytosol | 2.4.2.8 | k141_22_157 | -
Purine-nucleoside phosphorylase (Inosine) | Inosine + Phosphate ⇌ Hypoxanthine + Alpha-D-Ribose 1-phosphate | cytosol | 2.4.2.1, 2.4.2.15 | - | -
Purine-nucleoside phosphorylase (Deoxyinosine) | Deoxyinosine + Phosphate ⇌ 2-Deoxy-D-ribose 1-phosphate + Hypoxanthine | cytosol | 2.4.2.1, 2.4.2.4 | - | -
Thymidine phosphorylase | Phosphate + Thymidine ⇌ 2-Deoxy-D-ribose 1-phosphate + Thymine | cytosol | 2.4.2.2, 2.4.2.4 | - | -
Pyrimidine-nucleoside phosphorylase (uracil) | Phosphate + Uridine ⇌ Alpha-D-Ribose 1-phosphate + Uracil | cytosol | 2.4.2.2, 2.4.2.3 | - | -
Dihydrouracil dehydrogenase (NAD) | 5,6-dihydrouracil + NAD+ ⇌ H+ + NADH + Uracil | cytosol | 1.3.1.1 | k141_62_14 | -
Uracil phosphoribosyltransferase | 5-Phospho-alpha-D-ribose 1-diphosphate + Uracil → Diphosphate + UMP | cytosol | 2.4.2.9 | k141_52_15 | -
UMP kinase | ATP + UMP ⇌ ADP + UDP | cytosol | 2.7.4.14, 2.7.4.22, 2.7.4.4 | k141_13_22 or k141_6_22 or (k141_13_22 and k141_6_22) | -
Adenylate kinase | AMP + ATP ⇌ 2 ADP | cytosol | 2.7.4.3 | k141_22_79 | -
Adentylate kinase (GTP) | AMP + GTP ⇌ ADP + GDP | cytosol | 2.7.4.10, 2.7.4.4 | k141_22_79 | -
Adenylate cyclase | ATP → CAMP + Diphosphate | cytosol | 4.6.1.1 | k141_61_65 | -
3',5'-cyclic-nucleotide phosphodiesterase | CAMP + H2O → AMP + H+ | cytosol | 3.1.4.17, 3.1.4.53 | - | -
Adenosine kinase | Adenosine + ATP → ADP + AMP + H+ | cytosol | 2.7.1.20, 2.7.1.74 | k141_22_79 | -
ADPribose diphosphatase | ADPribose + H2O → AMP + 2 H+ + Alpha-D-Ribose 5-phosphate | cytosol | 3.6.1.13 | k141_19_10 or k141_58_14 | -
Adenine phosphoribosyltransferase | Adenine + 5-Phospho-alpha-D-ribose 1-diphosphate → AMP + Diphosphate | cytosol | 2.4.2.7, 2.4.2.8 | k141_13_30 or k141_22_157 | -
Ap4A synthetase | 2 ATP + H+ → P1,P4-Bis(5'-adenosyl) tetraphosphate + Diphosphate | cytosol | 2.7.7 | k141_22_128 | -
Ap4A hydrolase | P1,P4-Bis(5'-adenosyl) tetraphosphate + H2O → 2 ADP + 2 H+ | cytosol | 3.6.1.41 | - | -
ATP amine hydrolysis (spontaneous) | ATP + H2O + H+ → ITP + Ammonium | cytosol | 3.5.4.17, 3.5.4.18 | none (spontaneous) | -
Adentylate kinase (ITP) | AMP + ITP ⇌ ADP + IDP | cytosol | - | k141_22_79 | -
Nucleoside triphosphate pyrophosphorylase (itp) | H2O + ITP → H+ + IMP + Diphosphate | cytosol | 3.6.1.-, 3.6.1.8, 3.6.1.9 | k141_20_141 or k141_61_120 | -
Cytosine deaminase | Cytosine + H2O + H+ → Ammonium + Uracil | cytosol | 3.5.4.1 | k141_14_28 or k141_23_18 | -
Cytidylate kinase (CMP) | ATP + CMP ⇌ ADP + CDP | cytosol | 2.7.4.14, 2.7.4.25 | k141_13_22 | -
Nucleoside-diphosphate kinase (ATP:CDP) | ATP + CDP ⇌ ADP + CTP | cytosol | 2.7.4.6 | k141_22_79 | -
Nucleoside-triphosphatase (CTP) | CTP + H2O → CDP + H+ + Phosphate | cytosol | 3.6.1.15, 3.6.1.5 | k141_20_140 | -
Pyruvate kinase(4) | CDP + H+ + Phosphoenolpyruvate → CTP + Pyruvate | cytosol | 2.7.1.40 | k141_19_9 | -
Nucleoside triphosphate pyrophosphorylase (ctp) | CTP + H2O → CMP + H+ + Diphosphate | cytosol | 3.6.1.65, 3.6.1.8, 3.6.1.9 | k141_1_37 | -
Ribonucleoside triphosphate reductase  CTP | CTP + Reduced thioredoxin → DCTP + H2O + Oxidized thioredoxin | cytosol | 1.17.4.2 | k141_26_10 or k141_54_57 or (k141_26_10 and k141_26_9) | -
DCTP deaminase | DCTP + H2O + H+ → DUTP + Ammonium | cytosol | 3.5.4.13 | k141_23_22 | -
DUTP diphosphatase | DUTP + H2O → DUMP + H+ + Diphosphate | cytosol | 3.6.1.-, 3.6.1.23, 3.6.1.9 | k141_20_141 or k141_61_120 or k141_69_21 | -
Thymidylate synthase | DUMP + 5,10-Methylenetetrahydrofolate → 7,8-Dihydrofolate + DTMP | cytosol | 2.1.1.45 | k141_22_140 | -
DTMP kinase | ATP + DTMP ⇌ ADP + DTDP | cytosol | 2.7.4.12, 2.7.4.13, 2.7.4.9 | k141_39_58 | -
Nucleoside-diphosphate kinase (ATP:dTDP) | ATP + DTDP ⇌ ADP + DTTP | cytosol | 2.7.4.6 | k141_22_79 | -
Uridylate kinase (dUMP) | ATP + DUMP ⇌ ADP + DUDP | cytosol | 2.7.4.13, 2.7.4.4, 2.7.4.9 | k141_13_22 or k141_39_58 or k141_6_22 | -
Nucleoside-diphosphate kinase (ATP:dUDP) | ATP + DUDP ⇌ ADP + DUTP | cytosol | 2.7.4.6 | k141_22_79 | -
Nucleoside-diphosphate kinase (ATP:dCDP) | ATP + DCDP ⇌ ADP + DCTP | cytosol | 2.7.4.6 | k141_22_79 | -
Nucleoside triphosphate pyrophosphorylase (dctp) | DCTP + H2O → DCMP + H+ + Diphosphate | cytosol | 3.6.1.12, 3.6.1.65, 3.6.1.9 | k141_1_37 | -
Cytidylate kinase (dCMP) | ATP + DCMP ⇌ ADP + DCDP | cytosol | 2.7.4.13, 2.7.4.14, 2.7.4.25 | k141_13_22 | -
Ribonucleoside-triphosphate reductase (CTP) (flavodoxin) | CTP + Flavodoxin (reduced) - obsolete → DCTP + Flavodoxin (oxidized) - obsolete + H2O | cytosol | - | k141_26_10 or (k141_26_10 and k141_26_9) | -
Ribonucleoside-diphosphate reductase (CDP) | CDP + Reduced thioredoxin → DCDP + H2O + Oxidized thioredoxin | cytosol | 1.17.4.1 | k141_54_57 or k141_73_5 or (k141_73_3 and k141_73_5) or (k141_73_3 and k141_73_5 and k141_73_6) | -
Ribonucleoside-diphosphate reductase (CDP) (glutaredoxin) | CDP + Glutaredoxin (reduced) → DCDP + Glutaredoxin (oxidized) + H2O | cytosol | - | k141_73_3 and k141_73_5 | -
Deoxyadenylate kinase | ATP + DAMP ⇌ ADP + DADP | cytosol | 2.7.4.11, 2.7.4.13, 2.7.4.3 | k141_22_79 | -
Nucleoside-diphosphate kinase (ATP:dADP) | ATP + DADP ⇌ ADP + DATP | cytosol | 2.7.4.6 | k141_22_79 | -
DATP amine hydrolysis (spontaneous) | DATP + H2O + H+ → DITP(4-) + Ammonium | cytosol | - | none (spontaneous) | -
Nucleoside triphosphate pyrophosphorylase (ditp) | DITP(4-) + H2O → DIMP C10H12N4O7P + H+ + Diphosphate | cytosol | 3.6.1.-, 3.6.1.66 | k141_20_141 or k141_61_120 | -
5'-nucleotidase (dIMP) | DIMP C10H12N4O7P + H2O → Deoxyinosine + Phosphate | cytosol | - | - | -
Diguanylate cyclase | 2 GTP → Cyclic diguanosine monophosphate + 2 Diphosphate | cytosol | - | k141_14_1 or k141_14_7 or k141_20_107 or k141_20_108 | -
GTP diphosphohydrolase | GTP + 2 H2O → GMP + 2 H+ + 2 Phosphate | cytosol | 3.6.1.5 | k141_69_20 | -
Guanylate kinase (GMP:ATP) | ATP + GMP ⇌ ADP + GDP | cytosol | 2.7.4.8 | k141_43_38 | -
GTP amine hydrolysis (spontaneous) | GTP + H2O + H+ → Ammonium + XTP | cytosol | - | none (spontaneous) | -
Nucleoside triphosphate pyrophosphorylase (xtp) | H2O + XTP → H+ + Diphosphate + Xanthosine 5'-phosphate | cytosol | 3.6.1.-, 3.6.1.66 | k141_20_141 or k141_61_120 | -
Guanine deaminase | Guanine + H2O + H+ → Ammonium + Xanthine | cytosol | 3.5.4.3 | k141_23_18 | -
Xanthine phosphoribosyltransferase | 5-Phospho-alpha-D-ribose 1-diphosphate + Xanthine → Diphosphate + Xanthosine 5'-phosphate | cytosol | 2.4.2.22, 2.4.2.8 | k141_22_157 or k141_61_79 | -
Guanine phosphoribosyltransferase | Guanine + 5-Phospho-alpha-D-ribose 1-diphosphate → GMP + Diphosphate | cytosol | 2.4.2.22, 2.4.2.7, 2.4.2.8 | k141_13_30 or k141_22_157 | -
Inosine hydrolase | H2O + Inosine → Hypoxanthine + D-Ribose | cytosol | 3.2.2.1, 3.2.2.2, 3.2.2.8 | k141_20_116 or k141_65_13 | -
Linear diguanylate phosphodiesterase | 5-Phosphoguanylyl(3->5)guanosine + H2O → 2 GMP + H+ | cytosol | - | - | -
Nucleoside-diphosphate kinase (ATP:GDP) | ATP + GDP ⇌ ADP + GTP | cytosol | 2.7.4.6 | k141_22_79 | -
Nucleoside-diphosphate kinase (ATP:UDP) | ATP + UDP ⇌ ADP + UTP | cytosol | 2.7.4.6 | k141_22_79 | -
Nucleoside triphosphate pyrophosphorylase (utp) | H2O + UTP → H+ + Diphosphate + UMP | cytosol | 3.6.1.8, 3.6.1.9 | k141_20_141 or k141_61_120 | -
Ribonucleoside triphosphate reductase  UTP | Reduced thioredoxin + UTP → DUTP + H2O + Oxidized thioredoxin | cytosol | 1.17.4.2 | k141_26_10 or k141_54_57 or (k141_26_10 and k141_26_9) | -
Ribonucleoside-triphosphate reductase (UTP) (flavodoxin) | Flavodoxin (reduced) - obsolete + UTP → DUTP + Flavodoxin (oxidized) - obsolete + H2O | cytosol | - | k141_26_10 or (k141_26_10 and k141_26_9) | -
Nicotinate-nucleotide adenylyltransferase | ATP + H+ + Nicotinate D-ribonucleotide ⇌ Deamino-NAD+ + Diphosphate | cytosol | 2.7.7.1, 2.7.7.18 | k141_75_34 | -
Nucleoside-triphosphatase (GTP) | GTP + H2O → GDP + H+ + Phosphate | cytosol | 3.6.1.15, 3.6.1.5, 3.6.5.1, 3.6.5.2, 3.6.5.3, 3.6.5.4, 3.6.5.5, 3.6.5.6 | k141_1_89 or k141_22_93 or k141_75_103 or (k141_75_102 and k141_75_103) | -
Nucleoside triphosphate pyrophosphorylase (gtp) | GTP + H2O → GMP + H+ + Diphosphate | cytosol | 3.6.1.-, 3.6.1.8, 3.6.1.9 | k141_20_141 or k141_61_120 or k141_73_5 | -
Nucleoside triphosphate tripolyhydrolase | GTP + H2O → Guanosine + Inorganic triphosphate | cytosol | - | k141_75_154 | -
Pyruvate kinase(2) | H+ + Phosphoenolpyruvate + UDP → Pyruvate + UTP | cytosol | 2.7.1.40 | k141_19_9 | -
Pyruvate kinase(3) | GDP + H+ + Phosphoenolpyruvate → GTP + Pyruvate | cytosol | 2.7.1.40 | k141_19_9 | -
Ribonucleoside-diphosphate reductase (ADP) | ADP + Reduced thioredoxin → DADP + H2O + Oxidized thioredoxin | cytosol | 1.17.4.1 | k141_54_57 or k141_73_5 or (k141_73_3 and k141_73_5) or (k141_73_3 and k141_73_5 and k141_73_6) | -
Ribonucleoside-diphosphate reductase (ADP) (glutaredoxin) | ADP + Glutaredoxin (reduced) → DADP + Glutaredoxin (oxidized) + H2O | cytosol | - | k141_73_3 and k141_73_5 | -
Ribonucleoside-diphosphate reductase (GDP) | GDP + Reduced thioredoxin → DGDP + H2O + Oxidized thioredoxin | cytosol | 1.17.4.1 | k141_54_57 or k141_73_5 or (k141_73_3 and k141_73_5) or (k141_73_3 and k141_73_5 and k141_73_6) | -
Deoxyguanylate kinase (dGMP:ATP) | ATP + DGMP ⇌ ADP + DGDP | cytosol | 2.7.4.12, 2.7.4.13, 2.7.4.8 | k141_43_38 | -
Nucleoside-diphosphate kinase (ATP:dGDP) | ATP + DGDP ⇌ ADP + DGTP | cytosol | 2.7.4.6 | k141_22_79 | -
Nucleoside triphosphate pyrophosphorylase (dgtp) | DGTP + H2O → DGMP + H+ + Diphosphate | cytosol | 3.6.1.-, 3.6.1.19, 3.6.1.9 | k141_20_141 or k141_61_120 | -
Nucleoside triphosphate tripolyhydrolase | DGTP + H2O → Deoxyguanosine + Inorganic triphosphate | cytosol | 3.1.5.1 | k141_75_154 | -
Ribonucleoside-diphosphate reductase (GDP) (glutaredoxin) | GDP + Glutaredoxin (reduced) → DGDP + Glutaredoxin (oxidized) + H2O | cytosol | - | k141_73_3 and k141_73_5 | -
Ribonucleoside-diphosphate reductase (UDP) | Reduced thioredoxin + UDP → DUDP + H2O + Oxidized thioredoxin | cytosol | 1.17.4.1 | k141_54_57 or k141_73_5 or (k141_73_3 and k141_73_5) or (k141_73_3 and k141_73_5 and k141_73_6) | -
Ribonucleoside-diphosphate reductase (UDP) (glutaredoxin) | Glutaredoxin (reduced) + UDP → DUDP + Glutaredoxin (oxidized) + H2O | cytosol | - | k141_73_3 and k141_73_5 | -
Ribonucleoside triphosphate reductase  ATP | ATP + Reduced thioredoxin → DATP + H2O + Oxidized thioredoxin | cytosol | 1.17.4.2 | k141_26_10 or k141_54_57 or (k141_26_10 and k141_26_9) | -
Ribonucleoside-triphosphate reductase (ATP) (flavodoxin) | ATP + Flavodoxin (reduced) - obsolete → DATP + Flavodoxin (oxidized) - obsolete + H2O | cytosol | - | k141_26_10 or (k141_26_10 and k141_26_9) | -
Ribonucleoside triphosphate reductase  GTP | GTP + Reduced thioredoxin → DGTP + H2O + Oxidized thioredoxin | cytosol | 1.17.4.2 | k141_26_10 or k141_54_57 or (k141_26_10 and k141_26_9) | -
Ribonucleoside-triphosphate reductase (GTP) (flavodoxin) | Flavodoxin (reduced) - obsolete + GTP → DGTP + Flavodoxin (oxidized) - obsolete + H2O | cytosol | - | k141_26_10 or (k141_26_10 and k141_26_9) | -
Thymidine kinase (ATP:thymidine) | ATP + Thymidine → ADP + DTMP + H+ | cytosol | 2.7.1.145, 2.7.1.21 | k141_39_58 | -
Xanthosine hydrolase | H2O + Xanthosine → D-Ribose + Xanthine | cytosol | 3.2.2.1 | k141_65_13 | -